One subsystem of KBase model GCF_000802245.2, a genome-scale metabolic model of Streptomyces pluripotens: 34 reactions and 42 genes.
The model file names no subsystems; reactions are grouped by the subsystem or pathway that their identifiers have in BiGG, VMH, KEGG or MetaCyc, so a group may be only a fragment of its pathway.

1. D-glucosamine transport via PEP:Pyr PTS
   Phosphoenolpyruvate [cytosol] + GLUM [extracellular space] ⇌ Pyruvate [cytosol] + D-Glucosamine phosphate [cytosol]
   Genes: LK06_RS03695

2. D-fructose transport via PEP:Pyr PTS
   Phosphoenolpyruvate [cytosol] + D-Fructose [extracellular space] ⇌ Pyruvate [cytosol] + D-fructose-1-phosphate [cytosol]
   Genes: LK06_RS03695

3. mannitol transport via PEP:Pyr PTS
   Phosphoenolpyruvate [cytosol] + D-Mannitol [extracellular space] ⇌ Pyruvate [cytosol] + D-mannitol-1-phosphate [cytosol]
   Genes: LK06_RS03695

4. maltose transport via PEP:Pyr PTS
   Phosphoenolpyruvate [cytosol] + Maltose [extracellular space] ⇌ Pyruvate [cytosol] + maltose-6-phosphate [cytosol]
   Genes: LK06_RS03695

5. sucrose transport via PEP:Pyr PTS
   Phosphoenolpyruvate [cytosol] + Sucrose [extracellular space] ⇌ Pyruvate [cytosol] + 6-Phosphosucrose [cytosol]
   Genes: LK06_RS03695

6. Galactitol transport via PEP:Pyr PTS
   Phosphoenolpyruvate [cytosol] + Dulcose [extracellular space] ⇌ Pyruvate [cytosol] + Galactitol 1-phosphate [cytosol]
   Genes: LK06_RS03695

7. N-Acetyl-D-glucosamine transport via PEP:Pyr PTS
   Phosphoenolpyruvate [cytosol] + N-Acetyl-D-glucosamine [extracellular space] ⇌ Pyruvate [cytosol] + N-Acetyl-D-glucosamine 6-phosphate [cytosol]
   Genes: LK06_RS11170 and LK06_RS11175 and LK06_RS03695

8. arbutin transport via PEP:Pyr PTS
   Phosphoenolpyruvate [cytosol] + Ursin [extracellular space] ⇌ Pyruvate [cytosol] + Arbutin-6P [cytosol]
   Genes: LK06_RS03695

9. D-sorbitol transport via PEP:Pyr PTS
   Phosphoenolpyruvate [cytosol] + Sorbitol [extracellular space] ⇌ Pyruvate [cytosol] + Sorbitol 6-phosphate [cytosol]
   Genes: LK06_RS03695

10. D-mannose transport via PEP:Pyr PTS
   Phosphoenolpyruvate [cytosol] + D-Mannose [extracellular space] ⇌ Pyruvate [cytosol] + D-mannose-6-phosphate [cytosol]
   Genes: LK06_RS03695

11. D-glucose transport via PEP:Pyr PTS
   D-Glucose [extracellular space] + Phosphoenolpyruvate [cytosol] ⇌ Pyruvate [cytosol] + D-glucose-6-phosphate [cytosol]
   Genes: LK06_RS03695

12. trehalose transport via PEP:Pyr PTS
   Phosphoenolpyruvate [cytosol] + TRHL [extracellular space] ⇌ Pyruvate [cytosol] + Trehalose 6-phosphate [cytosol]
   Genes: LK06_RS03695

13. ATP phosphohydrolase (glycerol-3-phosphate-importing), EC 3.6.3.20, 7.6.2.j
   H2O [cytosol] + ATP [cytosol] + Glycerol-3-phosphate [extracellular space] → ADP [cytosol] + Phosphate [cytosol] + H+ [cytosol] + Glycerol-3-phosphate [cytosol]
   Genes: LK06_RS08515

14. nonpolar-amino-acid-transporting ATPase, EC 3.6.3.22
   H2O [cytosol] + ATP [cytosol] + L-Leucine [extracellular space] → ADP [cytosol] + Phosphate [cytosol] + H+ [cytosol] + L-Leucine [cytosol]
   Genes: LK06_RS06920 or LK06_RS06910 or (LK06_RS00055 and LK06_RS06915) or (LK06_RS06905 and LK06_RS00045) or LK06_RS06900

15. L-idonate transport via proton symport, reversible, EC 3.6.3.-
   H+ [extracellular space] + L-Idonate [extracellular space] ⇌ H+ [cytosol] + L-Idonate [cytosol]
   Genes: LK06_RS05240

16. D-gluconate transport via proton symport, reversible
   H+ [extracellular space] + GLCN [extracellular space] ⇌ H+ [cytosol] + GLCN [cytosol]
   Genes: LK06_RS05240

17. arginine/ornithine antiporter
   L-Arginine [extracellular space] + Ornithine [cytosol] ⇌ L-Arginine [cytosol] + Ornithine [extracellular space]
   Genes: LK06_RS30690 and LK06_RS11085 and LK06_RS11000 and LK06_RS29320 and LK06_RS31120

18. nonpolar-amino-acid-transporting ATPase, EC 3.6.3.22
   H2O [cytosol] + ATP [cytosol] + L-Methionine [extracellular space] → ADP [cytosol] + Phosphate [cytosol] + L-Methionine [cytosol] + H+ [cytosol]
   Genes: LK06_RS04590 and LK06_RS04585

19. spermidine transport via ABC system, EC 3.6.3.31
   H2O [cytosol] + ATP [cytosol] + Spermidine [extracellular space] → ADP [cytosol] + Phosphate [cytosol] + H+ [cytosol] + Spermidine [cytosol]
   Genes: LK06_RS24640 and LK06_RS24635 and LK06_RS24630

20. D-methionine transport via ABC system, EC 7.4.2.j
   H2O [cytosol] + ATP [cytosol] + D-Methionine [extracellular space] → ADP [cytosol] + Phosphate [cytosol] + H+ [cytosol] + D-Methionine [cytosol]
   Genes: LK06_RS04590 and LK06_RS04585

21. putrescine transport via ABC system, EC 3.6.3.31
   H2O [cytosol] + ATP [cytosol] + Putrescine [extracellular space] → ADP [cytosol] + Phosphate [cytosol] + H+ [cytosol] + Putrescine [cytosol]
   Genes: LK06_RS24640 and LK06_RS24635 and LK06_RS24630

22. L-arabinose transport via ABC system
   H2O [cytosol] + ATP [cytosol] + L-Arabinose [extracellular space] → ADP [cytosol] + Phosphate [cytosol] + H+ [cytosol] + L-Arabinose [cytosol]
   Genes: (LK06_RS26540 and LK06_RS26535) or LK06_RS31630

23. ATP phosphohydrolase (disaccharide-importing), EC 3.6.3.18
   H2O [cytosol] + ATP [cytosol] + Amylotriose [extracellular space] → ADP [cytosol] + Phosphate [cytosol] + H+ [cytosol] + Amylotriose [cytosol]
   Genes: LK06_RS08105 and LK06_RS08530 and LK06_RS08115 and LK06_RS08110 and LK06_RS08525 and LK06_RS08520

24. Maltose-ABC transport, EC 3.6.3.18, 3.6.3.19, 3.A.1.1.-
   H2O [cytosol] + ATP [cytosol] + Maltose [extracellular space] → ADP [cytosol] + Phosphate [cytosol] + H+ [cytosol] + Maltose [cytosol]
   Genes: (LK06_RS26540 and LK06_RS26535) or (LK06_RS08105 and LK06_RS08530 and LK06_RS08115 and LK06_RS08110 and LK06_RS08525 and LK06_RS08520)

25. Glycine betaine transport via ABC system, EC 3.A.1.12.-
   H2O [cytosol] + ATP [cytosol] + BET [extracellular space] → ADP [cytosol] + Phosphate [cytosol] + H+ [cytosol] + BET [cytosol]
   Genes: (LK06_RS20425 and LK06_RS20420) or (LK06_RS26750 and LK06_RS11315) or LK06_RS26785 or LK06_RS20420 or LK06_RS26760

26. nonpolar-amino-acid-transporting ATPase, EC 3.6.3.22
   H2O [cytosol] + ATP [cytosol] + L-Proline [extracellular space] → ADP [cytosol] + Phosphate [cytosol] + H+ [cytosol] + L-Proline [cytosol]
   Genes: (LK06_RS26750 and LK06_RS11315) or LK06_RS26785

27. monosaccharide-transporting ATPase, EC 3.6.3.17
   H2O [cytosol] + ATP [cytosol] + D-Ribose [extracellular space] → ADP [cytosol] + Phosphate [cytosol] + H+ [cytosol] + D-Ribose [cytosol]
   Genes: LK06_RS32005

28. Crotono-betaine ABC transport
   H2O [cytosol] + ATP [cytosol] + crotonobetaine [extracellular space] → ADP [cytosol] + Phosphate [cytosol] + H+ [cytosol] + crotonobetaine [cytosol]
   Genes: LK06_RS20425 and LK06_RS20420

29. maltohexaose transport via ABC system
   H2O [cytosol] + ATP [cytosol] + Maltohexaose [extracellular space] → ADP [cytosol] + Phosphate [cytosol] + H+ [cytosol] + Maltohexaose [cytosol]
   Genes: (LK06_RS08110 and LK06_RS08525) or (LK06_RS08105 and LK06_RS08520) or (LK06_RS08115 and LK06_RS08530)

30. nonpolar-amino-acid-transporting ATPase, EC 3.6.3.22
   H2O [cytosol] + ATP [cytosol] + L-Isoleucine [extracellular space] → ADP [cytosol] + Phosphate [cytosol] + H+ [cytosol] + L-Isoleucine [cytosol]
   Genes: LK06_RS06920 or LK06_RS06910 or (LK06_RS00055 and LK06_RS06915) or (LK06_RS06905 and LK06_RS00045)

31. nonpolar-amino-acid-transporting ATPase, EC 3.6.3.22
   H2O [cytosol] + ATP [cytosol] + L-Valine [extracellular space] → ADP [cytosol] + Phosphate [cytosol] + H+ [cytosol] + L-Valine [cytosol]
   Genes: LK06_RS06920 or LK06_RS06910 or (LK06_RS00055 and LK06_RS06915) or (LK06_RS06905 and LK06_RS00045)

32. thiamine transport via ABC system, EC 7.6.2.p
   H2O [cytosol] + ATP [cytosol] + Thiamin [extracellular space] → ADP [cytosol] + Phosphate [cytosol] + H+ [cytosol] + Thiamin [cytosol]
   Genes: LK06_RS24540 and LK06_RS04015 and LK06_RS24535 and LK06_RS24530

33. D-Glucose-ABC transport, EC 7.5.2.-
   H2O [cytosol] + ATP [cytosol] + D-Glucose [extracellular space] → ADP [cytosol] + Phosphate [cytosol] + D-Glucose [cytosol] + H+ [cytosol]
   Genes: LK06_RS26540 and LK06_RS26535

34. manganese transport in via proton symport, EC 2.A.55.-.-
   Mn2+ [extracellular space] + H+ [extracellular space] → Mn2+ [cytosol] + H+ [cytosol]

Genes: LK06_RS03695, LK06_RS08515, LK06_RS06920, LK06_RS06910, LK06_RS00055, LK06_RS06915, LK06_RS06905, LK06_RS00045, LK06_RS06900, LK06_RS05240, LK06_RS30690, LK06_RS11085, LK06_RS11000, LK06_RS29320, LK06_RS31120, LK06_RS04590, LK06_RS04585, LK06_RS24640, LK06_RS24635, LK06_RS24630, LK06_RS11170, LK06_RS11175, LK06_RS26540, LK06_RS26535, LK06_RS31630, LK06_RS08105, LK06_RS08530, LK06_RS08115, LK06_RS08110, LK06_RS08525, LK06_RS08520, LK06_RS20425, LK06_RS20420, LK06_RS26750, LK06_RS11315, LK06_RS26785, LK06_RS26760, LK06_RS32005, LK06_RS24540, LK06_RS04015, LK06_RS24535, LK06_RS24530

Subsystem: Transport, Inner Membrane